One subsystem of bin33.mdl (vicru93/Community-scale-metabolic-modelling-in-AD), a genome-scale metabolic model of an organism or community that the file does not name: 11 reactions and 4 genes.
The model file names no subsystems; reactions are grouped by the subsystem or pathway that their identifiers have in BiGG, VMH, KEGG or MetaCyc, so a group may be only a fragment of its pathway.

- NADH + CO2 + 2-Oxobutyrate <-> NAD + D-erythro-3-Methylmalate in the cytosol. (2R,3S)-3-methylmalate:NAD+ oxidoreductase (EC 1.1.1.85), encoded by bin33.fa_assembly.RAST.CDS.113 and bin33.fa_assembly.RAST.CDS.113_mRNA.
- Pyruvate + H+ + 2-Oxobutyrate -> CO2 + 2-Aceto-2-hydroxybutanoate in the cytosol. pyruvate:2-oxobutanoate acetaldehydetransferase (decarboxylating) (EC 2.2.1.6), encoded by bin33.fa_assembly.RAST.CDS.2093_mRNA and bin33.fa_assembly.RAST.CDS.2093.
- 2-Aceto-2-hydroxybutanoate -> (R)-3-Hydroxy-3-methyl-2-oxopentanoate in the cytosol. (S)-2-Aceto-2-hydroxybutanoate:NADP+ oxidoreductase (isomerizing) (EC 5.4.99.3, 1.1.1.86), no gene assigned.
- NADPH + H+ + (R)-3-Hydroxy-3-methyl-2-oxopentanoate -> 2,3-Dihydroxy-3-methylvalerate + NADP in the cytosol. (R)-2,3-Dihydroxy-3-methylpentanoate:NADP+ oxidoreductase (isomerizing) (EC 1.1.1.86), no gene assigned.
- 2,3-Dihydroxy-3-methylvalerate -> H2O + 3MOP in the cytosol. (R)-2,3-Dihydroxy-3-methylpentanoate hydro-lyase (EC 4.2.1.9), no gene assigned.
- 2 Pyruvate + H+ -> CO2 + (2S)-2-hydroxy-2-methyl-3-oxobutanoate in the cytosol. pyruvate:pyruvate acetaldehydetransferase (decarboxylating) (EC 4.1.3.18, 2.2.1.6), encoded by bin33.fa_assembly.RAST.CDS.2093_mRNA and bin33.fa_assembly.RAST.CDS.2093.
- H2O + Acetyl-CoA + 3-Methyl-2-oxobutanoate -> 2-Isopropylmalate + CoA + H+ in the cytosol. acetyl-CoA:3-methyl-2-oxobutanoate C-acetyltransferase (thioester-hydrolysing, carboxymethyl-forming) (EC 2.3.3.13, 4.1.3.12), no gene assigned.
- 2-Isopropylmalate -> H2O + 2-Isopropylmaleate in the cytosol. 2-Isopropylmalate hydro-lyase (EC 4.2.1.33), no gene assigned.
- 2-Isopropylmaleate + H2O -> 3-Isopropylmalate in the cytosol. 3-Isopropylmalate hydro-lyase (EC 4.2.1.33), no gene assigned.
- NAD + 3-Isopropylmalate <-> NADH + H+ + 2-isopropyl-3-oxosuccinate in the cytosol. 3-Isopropylmalate:NAD+ oxidoreductase (EC 1.1.1.85), encoded by bin33.fa_assembly.RAST.CDS.113 and bin33.fa_assembly.RAST.CDS.113_mRNA.
- H+ + 2-isopropyl-3-oxosuccinate -> CO2 + 4MOP in the cytosol. 2-Oxo-4-methyl-3-carboxypentanoate decarboxylation, no gene assigned.

Subsystem: Valine, leucine and isoleucine biosynthesis